Organism: Homo sapiens

Associated metabolites
TG(22:2(13Z,16Z)/22:0/18:4(6Z,9Z,12Z,15Z)) (PMID 2833496, 22578199); TG(22:2(13Z,16Z)/22:0/20:4(8Z,11Z,14Z,17Z)) (PMID 2833496, 22578199); TG(22:2(13Z,16Z)/22:0/20:5(5Z,8Z,11Z,14Z,17Z)) (PMID 2833496, 22578199); TG(22:2(13Z,16Z)/22:0/22:5(7Z,10Z,13Z,16Z,19Z)) (PMID 2833496, 22578199); TG(22:2(13Z,16Z)/22:0/22:6(4Z,7Z,10Z,13Z,16Z,19Z)) (PMID 2833496, 22578199); TG(22:2(13Z,16Z)/22:0/O-18:0) (PMID 2833496, 22578199); TG(22:2(13Z,16Z)/24:0/22:2(13Z,16Z)) (PMID 2833496, 22578199); TG(22:2(13Z,16Z)/24:0/22:4(7Z,10Z,13Z,16Z)) (PMID 2833496, 22578199); TG(22:2(13Z,16Z)/24:0/22:5(4Z,7Z,10Z,13Z,16Z)) (PMID 2833496, 22578199); TG(22:2(13Z,16Z)/24:0/18:3(9Z,12Z,15Z)) (PMID 2833496, 22578199); TG(22:2(13Z,16Z)/24:0/18:4(6Z,9Z,12Z,15Z)) (PMID 2833496, 22578199); TG(22:2(13Z,16Z)/24:0/20:4(8Z,11Z,14Z,17Z)) (PMID 2833496, 22578199); TG(22:2(13Z,16Z)/24:0/20:5(5Z,8Z,11Z,14Z,17Z)) (PMID 2833496, 22578199); TG(22:2(13Z,16Z)/24:0/22:5(7Z,10Z,13Z,16Z,19Z)) (PMID 2833496, 22578199); TG(22:2(13Z,16Z)/24:0/22:6(4Z,7Z,10Z,13Z,16Z,19Z)) (PMID 2833496, 22578199); TG(22:2(13Z,16Z)/24:0/O-18:0) (PMID 2833496, 22578199); TG(22:2(13Z,16Z)/14:1(9Z)/22:2(13Z,16Z)) (PMID 2833496, 22578199); TG(22:2(13Z,16Z)/14:1(9Z)/22:4(7Z,10Z,13Z,16Z)) (PMID 2833496, 22578199); TG(22:2(13Z,16Z)/14:1(9Z)/22:5(4Z,7Z,10Z,13Z,16Z)) (PMID 2833496, 22578199); TG(22:2(13Z,16Z)/14:1(9Z)/18:3(9Z,12Z,15Z)) (PMID 2833496, 22578199); TG(22:2(13Z,16Z)/14:1(9Z)/18:4(6Z,9Z,12Z,15Z)) (PMID 2833496, 22578199); TG(22:2(13Z,16Z)/14:1(9Z)/20:4(8Z,11Z,14Z,17Z)) (PMID 2833496, 22578199); TG(22:2(13Z,16Z)/14:1(9Z)/20:5(5Z,8Z,11Z,14Z,17Z)) (PMID 2833496, 22578199); TG(22:2(13Z,16Z)/14:1(9Z)/22:5(7Z,10Z,13Z,16Z,19Z)) (PMID 2833496, 22578199); TG(22:2(13Z,16Z)/14:1(9Z)/22:6(4Z,7Z,10Z,13Z,16Z,19Z)) (PMID 2833496, 22578199); TG(22:2(13Z,16Z)/14:1(9Z)/O-18:0) (PMID 2833496, 22578199); TG(22:2(13Z,16Z)/16:1(9Z)/22:2(13Z,16Z)) (PMID 2833496, 22578199); TG(22:2(13Z,16Z)/16:1(9Z)/22:4(7Z,10Z,13Z,16Z)) (PMID 2833496, 22578199); TG(22:2(13Z,16Z)/16:1(9Z)/22:5(4Z,7Z,10Z,13Z,16Z)) (PMID 2833496, 22578199); TG(22:2(13Z,16Z)/16:1(9Z)/18:3(9Z,12Z,15Z)) (PMID 2833496, 22578199); TG(22:2(13Z,16Z)/16:1(9Z)/18:4(6Z,9Z,12Z,15Z)) (PMID 2833496, 22578199); TG(22:2(13Z,16Z)/16:1(9Z)/20:4(8Z,11Z,14Z,17Z)) (PMID 2833496, 22578199); TG(22:2(13Z,16Z)/16:1(9Z)/20:5(5Z,8Z,11Z,14Z,17Z)) (PMID 2833496, 22578199); TG(22:2(13Z,16Z)/16:1(9Z)/22:5(7Z,10Z,13Z,16Z,19Z)) (PMID 2833496, 22578199); TG(22:2(13Z,16Z)/16:1(9Z)/22:6(4Z,7Z,10Z,13Z,16Z,19Z)) (PMID 2833496, 22578199); TG(22:2(13Z,16Z)/16:1(9Z)/O-18:0) (PMID 2833496, 22578199); TG(22:2(13Z,16Z)/18:1(11Z)/22:2(13Z,16Z)) (PMID 2833496, 22578199); TG(22:2(13Z,16Z)/18:1(11Z)/22:4(7Z,10Z,13Z,16Z)) (PMID 2833496, 22578199); TG(22:2(13Z,16Z)/18:1(11Z)/22:5(4Z,7Z,10Z,13Z,16Z)) (PMID 2833496, 22578199); TG(22:2(13Z,16Z)/18:1(11Z)/18:3(9Z,12Z,15Z)) (PMID 2833496, 22578199); TG(22:2(13Z,16Z)/18:1(11Z)/18:4(6Z,9Z,12Z,15Z)) (PMID 2833496, 22578199); TG(22:2(13Z,16Z)/18:1(11Z)/20:4(8Z,11Z,14Z,17Z)) (PMID 2833496, 22578199); TG(22:2(13Z,16Z)/18:1(11Z)/20:5(5Z,8Z,11Z,14Z,17Z)) (PMID 2833496, 22578199); TG(22:2(13Z,16Z)/18:1(11Z)/22:5(7Z,10Z,13Z,16Z,19Z)) (PMID 2833496, 22578199); TG(22:2(13Z,16Z)/18:1(11Z)/22:6(4Z,7Z,10Z,13Z,16Z,19Z)) (PMID 2833496, 22578199); TG(22:2(13Z,16Z)/18:1(11Z)/O-18:0) (PMID 2833496, 22578199); TG(22:2(13Z,16Z)/18:1(9Z)/22:2(13Z,16Z)) (PMID 2833496, 22578199); TG(22:2(13Z,16Z)/18:1(9Z)/22:4(7Z,10Z,13Z,16Z)) (PMID 2833496, 22578199); TG(22:2(13Z,16Z)/18:1(9Z)/22:5(4Z,7Z,10Z,13Z,16Z)) (PMID 2833496, 22578199); TG(22:2(13Z,16Z)/18:1(9Z)/18:3(9Z,12Z,15Z)) (PMID 2833496, 22578199); TG(22:2(13Z,16Z)/18:1(9Z)/18:4(6Z,9Z,12Z,15Z)) (PMID 2833496, 22578199); TG(22:2(13Z,16Z)/18:1(9Z)/20:4(8Z,11Z,14Z,17Z)) (PMID 2833496, 22578199); TG(22:2(13Z,16Z)/18:1(9Z)/20:5(5Z,8Z,11Z,14Z,17Z)) (PMID 2833496, 22578199); TG(22:2(13Z,16Z)/18:1(9Z)/22:5(7Z,10Z,13Z,16Z,19Z)) (PMID 2833496, 22578199); TG(22:2(13Z,16Z)/18:1(9Z)/22:6(4Z,7Z,10Z,13Z,16Z,19Z)) (PMID 2833496, 22578199); TG(22:2(13Z,16Z)/18:1(9Z)/O-18:0) (PMID 2833496, 22578199); TG(22:2(13Z,16Z)/20:1(11Z)/22:2(13Z,16Z)) (PMID 2833496, 22578199); TG(22:2(13Z,16Z)/20:1(11Z)/22:4(7Z,10Z,13Z,16Z)) (PMID 2833496, 22578199); TG(22:2(13Z,16Z)/20:1(11Z)/22:5(4Z,7Z,10Z,13Z,16Z)) (PMID 2833496, 22578199); TG(22:2(13Z,16Z)/20:1(11Z)/18:3(9Z,12Z,15Z)) (PMID 2833496, 22578199); TG(22:2(13Z,16Z)/20:1(11Z)/18:4(6Z,9Z,12Z,15Z)) (PMID 2833496, 22578199); TG(22:2(13Z,16Z)/20:1(11Z)/20:4(8Z,11Z,14Z,17Z)) (PMID 2833496, 22578199); TG(22:2(13Z,16Z)/20:1(11Z)/20:5(5Z,8Z,11Z,14Z,17Z)) (PMID 2833496, 22578199); TG(22:2(13Z,16Z)/20:1(11Z)/22:5(7Z,10Z,13Z,16Z,19Z)) (PMID 2833496, 22578199); TG(22:2(13Z,16Z)/20:1(11Z)/22:6(4Z,7Z,10Z,13Z,16Z,19Z)) (PMID 2833496, 22578199); TG(22:2(13Z,16Z)/20:1(11Z)/O-18:0) (PMID 2833496, 22578199); TG(22:2(13Z,16Z)/20:3(5Z,8Z,11Z)/22:2(13Z,16Z)) (PMID 2833496, 22578199); TG(22:2(13Z,16Z)/20:3(5Z,8Z,11Z)/22:4(7Z,10Z,13Z,16Z)) (PMID 2833496, 22578199); TG(22:2(13Z,16Z)/20:3(5Z,8Z,11Z)/22:5(4Z,7Z,10Z,13Z,16Z)) (PMID 2833496, 22578199); TG(22:2(13Z,16Z)/20:3(5Z,8Z,11Z)/18:3(9Z,12Z,15Z)) (PMID 2833496, 22578199); TG(22:2(13Z,16Z)/20:3(5Z,8Z,11Z)/18:4(6Z,9Z,12Z,15Z)) (PMID 2833496, 22578199); TG(22:2(13Z,16Z)/20:3(5Z,8Z,11Z)/20:4(8Z,11Z,14Z,17Z)) (PMID 2833496, 22578199); TG(22:2(13Z,16Z)/20:3(5Z,8Z,11Z)/20:5(5Z,8Z,11Z,14Z,17Z)) (PMID 2833496, 22578199); TG(22:2(13Z,16Z)/20:3(5Z,8Z,11Z)/22:5(7Z,10Z,13Z,16Z,19Z)) (PMID 2833496, 22578199); TG(22:2(13Z,16Z)/20:3(5Z,8Z,11Z)/22:6(4Z,7Z,10Z,13Z,16Z,19Z)) (PMID 2833496, 22578199); TG(22:2(13Z,16Z)/20:3(5Z,8Z,11Z)/O-18:0) (PMID 2833496, 22578199); TG(22:2(13Z,16Z)/22:1(13Z)/22:2(13Z,16Z)) (PMID 2833496, 22578199); TG(22:2(13Z,16Z)/22:1(13Z)/22:4(7Z,10Z,13Z,16Z)) (PMID 2833496, 22578199); TG(22:2(13Z,16Z)/22:1(13Z)/22:5(4Z,7Z,10Z,13Z,16Z)) (PMID 2833496, 22578199); TG(22:2(13Z,16Z)/22:1(13Z)/18:3(9Z,12Z,15Z)) (PMID 2833496, 22578199); TG(22:2(13Z,16Z)/22:1(13Z)/18:4(6Z,9Z,12Z,15Z)) (PMID 2833496, 22578199); TG(22:2(13Z,16Z)/22:1(13Z)/20:4(8Z,11Z,14Z,17Z)) (PMID 2833496, 22578199); TG(22:2(13Z,16Z)/22:1(13Z)/20:5(5Z,8Z,11Z,14Z,17Z)) (PMID 2833496, 22578199); TG(22:2(13Z,16Z)/22:1(13Z)/22:5(7Z,10Z,13Z,16Z,19Z)) (PMID 2833496, 22578199); TG(22:2(13Z,16Z)/22:1(13Z)/22:6(4Z,7Z,10Z,13Z,16Z,19Z)) (PMID 2833496, 22578199); TG(22:2(13Z,16Z)/22:1(13Z)/O-18:0) (PMID 2833496, 22578199); TG(22:2(13Z,16Z)/24:1(15Z)/22:2(13Z,16Z)) (PMID 2833496, 22578199); TG(22:2(13Z,16Z)/24:1(15Z)/22:4(7Z,10Z,13Z,16Z)) (PMID 2833496, 22578199); TG(22:2(13Z,16Z)/24:1(15Z)/22:5(4Z,7Z,10Z,13Z,16Z)) (PMID 2833496, 22578199); TG(22:2(13Z,16Z)/24:1(15Z)/18:3(9Z,12Z,15Z)) (PMID 2833496, 22578199); TG(22:2(13Z,16Z)/24:1(15Z)/18:4(6Z,9Z,12Z,15Z)) (PMID 2833496, 22578199); TG(22:2(13Z,16Z)/24:1(15Z)/20:4(8Z,11Z,14Z,17Z)) (PMID 2833496, 22578199); TG(22:2(13Z,16Z)/24:1(15Z)/20:5(5Z,8Z,11Z,14Z,17Z)) (PMID 2833496, 22578199); TG(22:2(13Z,16Z)/24:1(15Z)/22:5(7Z,10Z,13Z,16Z,19Z)) (PMID 2833496, 22578199); TG(22:2(13Z,16Z)/24:1(15Z)/22:6(4Z,7Z,10Z,13Z,16Z,19Z)) (PMID 2833496, 22578199); TG(22:2(13Z,16Z)/24:1(15Z)/O-18:0) (PMID 2833496, 22578199); TG(22:2(13Z,16Z)/18:2(9Z,12Z)/22:2(13Z,16Z)) (PMID 2833496, 22578199); TG(22:2(13Z,16Z)/18:2(9Z,12Z)/22:4(7Z,10Z,13Z,16Z)) (PMID 2833496, 22578199); TG(22:2(13Z,16Z)/18:2(9Z,12Z)/22:5(4Z,7Z,10Z,13Z,16Z)) (PMID 2833496, 22578199); TG(22:2(13Z,16Z)/18:2(9Z,12Z)/18:3(9Z,12Z,15Z)) (PMID 2833496, 22578199); TG(22:2(13Z,16Z)/18:2(9Z,12Z)/18:4(6Z,9Z,12Z,15Z)) (PMID 2833496, 22578199); TG(22:2(13Z,16Z)/18:2(9Z,12Z)/20:4(8Z,11Z,14Z,17Z)) (PMID 2833496, 22578199); TG(22:2(13Z,16Z)/18:2(9Z,12Z)/20:5(5Z,8Z,11Z,14Z,17Z)) (PMID 2833496, 22578199); TG(22:2(13Z,16Z)/18:2(9Z,12Z)/22:5(7Z,10Z,13Z,16Z,19Z)) (PMID 2833496, 22578199); TG(22:2(13Z,16Z)/18:2(9Z,12Z)/22:6(4Z,7Z,10Z,13Z,16Z,19Z)) (PMID 2833496, 22578199); TG(22:2(13Z,16Z)/18:2(9Z,12Z)/O-18:0) (PMID 2833496, 22578199); TG(22:2(13Z,16Z)/18:3(6Z,9Z,12Z)/22:2(13Z,16Z)) (PMID 2833496, 22578199); TG(22:2(13Z,16Z)/18:3(6Z,9Z,12Z)/22:4(7Z,10Z,13Z,16Z)) (PMID 2833496, 22578199); TG(22:2(13Z,16Z)/18:3(6Z,9Z,12Z)/22:5(4Z,7Z,10Z,13Z,16Z)) (PMID 2833496, 22578199); TG(22:2(13Z,16Z)/18:3(6Z,9Z,12Z)/18:3(9Z,12Z,15Z)) (PMID 2833496, 22578199); TG(22:2(13Z,16Z)/18:3(6Z,9Z,12Z)/18:4(6Z,9Z,12Z,15Z)) (PMID 2833496, 22578199); TG(22:2(13Z,16Z)/18:3(6Z,9Z,12Z)/20:4(8Z,11Z,14Z,17Z)) (PMID 2833496, 22578199); TG(22:2(13Z,16Z)/18:3(6Z,9Z,12Z)/20:5(5Z,8Z,11Z,14Z,17Z)) (PMID 2833496, 22578199); TG(22:2(13Z,16Z)/18:3(6Z,9Z,12Z)/22:5(7Z,10Z,13Z,16Z,19Z)) (PMID 2833496, 22578199); TG(22:2(13Z,16Z)/18:3(6Z,9Z,12Z)/22:6(4Z,7Z,10Z,13Z,16Z,19Z)) (PMID 2833496, 22578199); TG(22:2(13Z,16Z)/18:3(6Z,9Z,12Z)/O-18:0) (PMID 2833496, 22578199); TG(22:2(13Z,16Z)/20:2n6/22:2(13Z,16Z)) (PMID 2833496, 22578199); TG(22:2(13Z,16Z)/20:2n6/22:4(7Z,10Z,13Z,16Z)) (PMID 2833496, 22578199); TG(22:2(13Z,16Z)/20:2n6/22:5(4Z,7Z,10Z,13Z,16Z)) (PMID 2833496, 22578199); TG(22:2(13Z,16Z)/20:2n6/18:3(9Z,12Z,15Z)) (PMID 2833496, 22578199); TG(22:2(13Z,16Z)/20:2n6/18:4(6Z,9Z,12Z,15Z)) (PMID 2833496, 22578199); TG(22:2(13Z,16Z)/20:2n6/20:4(8Z,11Z,14Z,17Z)) (PMID 2833496, 22578199); TG(22:2(13Z,16Z)/20:2n6/20:5(5Z,8Z,11Z,14Z,17Z)) (PMID 2833496, 22578199); TG(22:2(13Z,16Z)/20:2n6/22:5(7Z,10Z,13Z,16Z,19Z)) (PMID 2833496, 22578199); TG(22:2(13Z,16Z)/20:2n6/22:6(4Z,7Z,10Z,13Z,16Z,19Z)) (PMID 2833496, 22578199); TG(22:2(13Z,16Z)/20:2n6/O-18:0) (PMID 2833496, 22578199); TG(22:2(13Z,16Z)/20:3n6/22:2(13Z,16Z)) (PMID 2833496, 22578199); TG(22:2(13Z,16Z)/20:3n6/22:4(7Z,10Z,13Z,16Z)) (PMID 2833496, 22578199); TG(22:2(13Z,16Z)/20:3n6/22:5(4Z,7Z,10Z,13Z,16Z)) (PMID 2833496, 22578199); TG(22:2(13Z,16Z)/20:3n6/18:3(9Z,12Z,15Z)) (PMID 2833496, 22578199); TG(22:2(13Z,16Z)/20:3n6/18:4(6Z,9Z,12Z,15Z)) (PMID 2833496, 22578199); TG(22:2(13Z,16Z)/20:3n6/20:4(8Z,11Z,14Z,17Z)) (PMID 2833496, 22578199); TG(22:2(13Z,16Z)/20:3n6/20:5(5Z,8Z,11Z,14Z,17Z)) (PMID 2833496, 22578199); TG(22:2(13Z,16Z)/20:3n6/22:5(7Z,10Z,13Z,16Z,19Z)) (PMID 2833496, 22578199); TG(22:2(13Z,16Z)/20:3n6/22:6(4Z,7Z,10Z,13Z,16Z,19Z)) (PMID 2833496, 22578199); TG(22:2(13Z,16Z)/20:3n6/O-18:0) (PMID 2833496, 22578199); TG(22:2(13Z,16Z)/20:4(5Z,8Z,11Z,14Z)/22:2(13Z,16Z)) (PMID 2833496, 22578199); TG(22:2(13Z,16Z)/20:4(5Z,8Z,11Z,14Z)/22:4(7Z,10Z,13Z,16Z)) (PMID 2833496, 22578199); TG(22:2(13Z,16Z)/20:4(5Z,8Z,11Z,14Z)/22:5(4Z,7Z,10Z,13Z,16Z)) (PMID 2833496, 22578199); TG(22:2(13Z,16Z)/20:4(5Z,8Z,11Z,14Z)/18:3(9Z,12Z,15Z)) (PMID 2833496, 22578199); TG(22:2(13Z,16Z)/20:4(5Z,8Z,11Z,14Z)/18:4(6Z,9Z,12Z,15Z)) (PMID 2833496, 22578199); TG(22:2(13Z,16Z)/20:4(5Z,8Z,11Z,14Z)/20:4(8Z,11Z,14Z,17Z)) (PMID 2833496, 22578199); TG(22:2(13Z,16Z)/20:4(5Z,8Z,11Z,14Z)/20:5(5Z,8Z,11Z,14Z,17Z)) (PMID 2833496, 22578199); TG(22:2(13Z,16Z)/20:4(5Z,8Z,11Z,14Z)/22:5(7Z,10Z,13Z,16Z,19Z)) (PMID 2833496, 22578199); TG(22:2(13Z,16Z)/20:4(5Z,8Z,11Z,14Z)/22:6(4Z,7Z,10Z,13Z,16Z,19Z)) (PMID 2833496, 22578199); TG(22:2(13Z,16Z)/20:4(5Z,8Z,11Z,14Z)/O-18:0) (PMID 2833496, 22578199); TG(22:2(13Z,16Z)/22:2(13Z,16Z)/22:2(13Z,16Z)) (PMID 2833496, 22578199); TG(22:2(13Z,16Z)/22:2(13Z,16Z)/22:4(7Z,10Z,13Z,16Z)) (PMID 2833496, 22578199); TG(22:2(13Z,16Z)/22:2(13Z,16Z)/22:5(4Z,7Z,10Z,13Z,16Z)) (PMID 2833496, 22578199); TG(22:2(13Z,16Z)/22:2(13Z,16Z)/18:3(9Z,12Z,15Z)) (PMID 2833496, 22578199); TG(22:2(13Z,16Z)/22:2(13Z,16Z)/18:4(6Z,9Z,12Z,15Z)) (PMID 2833496, 22578199); TG(22:2(13Z,16Z)/22:2(13Z,16Z)/20:4(8Z,11Z,14Z,17Z)) (PMID 2833496, 22578199); TG(22:2(13Z,16Z)/22:2(13Z,16Z)/20:5(5Z,8Z,11Z,14Z,17Z)) (PMID 2833496, 22578199); TG(22:2(13Z,16Z)/22:2(13Z,16Z)/22:5(7Z,10Z,13Z,16Z,19Z)) (PMID 2833496, 22578199); TG(22:2(13Z,16Z)/22:2(13Z,16Z)/22:6(4Z,7Z,10Z,13Z,16Z,19Z)) (PMID 2833496, 22578199); TG(22:2(13Z,16Z)/22:2(13Z,16Z)/O-18:0) (PMID 2833496, 22578199); TG(22:2(13Z,16Z)/22:4(7Z,10Z,13Z,16Z)/22:2(13Z,16Z)) (PMID 2833496, 22578199); TG(22:2(13Z,16Z)/22:4(7Z,10Z,13Z,16Z)/22:4(7Z,10Z,13Z,16Z)) (PMID 2833496, 22578199); TG(22:2(13Z,16Z)/22:4(7Z,10Z,13Z,16Z)/22:5(4Z,7Z,10Z,13Z,16Z)) (PMID 2833496, 22578199); TG(22:2(13Z,16Z)/22:4(7Z,10Z,13Z,16Z)/18:3(9Z,12Z,15Z)) (PMID 2833496, 22578199); TG(22:2(13Z,16Z)/22:4(7Z,10Z,13Z,16Z)/18:4(6Z,9Z,12Z,15Z)) (PMID 2833496, 22578199); TG(22:2(13Z,16Z)/22:4(7Z,10Z,13Z,16Z)/20:4(8Z,11Z,14Z,17Z)) (PMID 2833496, 22578199); TG(22:2(13Z,16Z)/22:4(7Z,10Z,13Z,16Z)/20:5(5Z,8Z,11Z,14Z,17Z)) (PMID 2833496, 22578199); TG(22:2(13Z,16Z)/22:4(7Z,10Z,13Z,16Z)/22:5(7Z,10Z,13Z,16Z,19Z)) (PMID 2833496, 22578199); TG(22:2(13Z,16Z)/22:4(7Z,10Z,13Z,16Z)/22:6(4Z,7Z,10Z,13Z,16Z,19Z)) (PMID 2833496, 22578199); TG(22:2(13Z,16Z)/22:4(7Z,10Z,13Z,16Z)/O-18:0) (PMID 2833496, 22578199); TG(22:2(13Z,16Z)/22:5(4Z,7Z,10Z,13Z,16Z)/22:2(13Z,16Z)) (PMID 2833496, 22578199); TG(22:2(13Z,16Z)/22:5(4Z,7Z,10Z,13Z,16Z)/22:4(7Z,10Z,13Z,16Z)) (PMID 2833496, 22578199); TG(22:2(13Z,16Z)/22:5(4Z,7Z,10Z,13Z,16Z)/22:5(4Z,7Z,10Z,13Z,16Z)) (PMID 2833496, 22578199); TG(22:2(13Z,16Z)/22:5(4Z,7Z,10Z,13Z,16Z)/18:3(9Z,12Z,15Z)) (PMID 2833496, 22578199); TG(22:2(13Z,16Z)/22:5(4Z,7Z,10Z,13Z,16Z)/18:4(6Z,9Z,12Z,15Z)) (PMID 2833496, 22578199); TG(22:2(13Z,16Z)/22:5(4Z,7Z,10Z,13Z,16Z)/20:4(8Z,11Z,14Z,17Z)) (PMID 2833496, 22578199); TG(22:2(13Z,16Z)/22:5(4Z,7Z,10Z,13Z,16Z)/20:5(5Z,8Z,11Z,14Z,17Z)) (PMID 2833496, 22578199); TG(22:2(13Z,16Z)/22:5(4Z,7Z,10Z,13Z,16Z)/22:5(7Z,10Z,13Z,16Z,19Z)) (PMID 2833496, 22578199); TG(22:2(13Z,16Z)/22:5(4Z,7Z,10Z,13Z,16Z)/22:6(4Z,7Z,10Z,13Z,16Z,19Z)) (PMID 2833496, 22578199); TG(22:2(13Z,16Z)/22:5(4Z,7Z,10Z,13Z,16Z)/O-18:0) (PMID 2833496, 22578199); TG(22:2(13Z,16Z)/18:3(9Z,12Z,15Z)/22:2(13Z,16Z)) (PMID 2833496, 22578199); TG(22:2(13Z,16Z)/18:3(9Z,12Z,15Z)/22:4(7Z,10Z,13Z,16Z)) (PMID 2833496, 22578199); TG(22:2(13Z,16Z)/18:3(9Z,12Z,15Z)/22:5(4Z,7Z,10Z,13Z,16Z)) (PMID 2833496, 22578199); TG(22:2(13Z,16Z)/18:3(9Z,12Z,15Z)/18:3(9Z,12Z,15Z)) (PMID 2833496, 22578199); TG(22:2(13Z,16Z)/18:3(9Z,12Z,15Z)/18:4(6Z,9Z,12Z,15Z)) (PMID 2833496, 22578199); TG(22:2(13Z,16Z)/18:3(9Z,12Z,15Z)/20:4(8Z,11Z,14Z,17Z)) (PMID 2833496, 22578199); TG(22:2(13Z,16Z)/18:3(9Z,12Z,15Z)/20:5(5Z,8Z,11Z,14Z,17Z)) (PMID 2833496, 22578199); TG(22:2(13Z,16Z)/18:3(9Z,12Z,15Z)/22:5(7Z,10Z,13Z,16Z,19Z)) (PMID 2833496, 22578199); TG(22:2(13Z,16Z)/18:3(9Z,12Z,15Z)/22:6(4Z,7Z,10Z,13Z,16Z,19Z)) (PMID 2833496, 22578199); TG(22:2(13Z,16Z)/18:3(9Z,12Z,15Z)/O-18:0) (PMID 2833496, 22578199); TG(22:2(13Z,16Z)/18:4(6Z,9Z,12Z,15Z)/22:2(13Z,16Z)) (PMID 2833496, 22578199); TG(22:2(13Z,16Z)/18:4(6Z,9Z,12Z,15Z)/22:4(7Z,10Z,13Z,16Z)) (PMID 2833496, 22578199); TG(22:2(13Z,16Z)/18:4(6Z,9Z,12Z,15Z)/22:5(4Z,7Z,10Z,13Z,16Z)) (PMID 2833496, 22578199); TG(22:2(13Z,16Z)/18:4(6Z,9Z,12Z,15Z)/18:3(9Z,12Z,15Z)) (PMID 2833496, 22578199); TG(22:2(13Z,16Z)/18:4(6Z,9Z,12Z,15Z)/18:4(6Z,9Z,12Z,15Z)) (PMID 2833496, 22578199); TG(22:2(13Z,16Z)/18:4(6Z,9Z,12Z,15Z)/20:4(8Z,11Z,14Z,17Z)) (PMID 2833496, 22578199); TG(22:2(13Z,16Z)/18:4(6Z,9Z,12Z,15Z)/20:5(5Z,8Z,11Z,14Z,17Z)) (PMID 2833496, 22578199); TG(22:2(13Z,16Z)/18:4(6Z,9Z,12Z,15Z)/22:5(7Z,10Z,13Z,16Z,19Z)) (PMID 2833496, 22578199); TG(22:2(13Z,16Z)/18:4(6Z,9Z,12Z,15Z)/22:6(4Z,7Z,10Z,13Z,16Z,19Z)) (PMID 2833496, 22578199); TG(22:2(13Z,16Z)/18:4(6Z,9Z,12Z,15Z)/O-18:0) (PMID 2833496, 22578199); TG(22:2(13Z,16Z)/20:4(8Z,11Z,14Z,17Z)/22:2(13Z,16Z)) (PMID 2833496, 22578199); TG(22:2(13Z,16Z)/20:4(8Z,11Z,14Z,17Z)/22:4(7Z,10Z,13Z,16Z)) (PMID 2833496, 22578199); TG(22:2(13Z,16Z)/20:4(8Z,11Z,14Z,17Z)/22:5(4Z,7Z,10Z,13Z,16Z)) (PMID 2833496, 22578199); TG(22:2(13Z,16Z)/20:4(8Z,11Z,14Z,17Z)/18:3(9Z,12Z,15Z)) (PMID 2833496, 22578199); TG(22:2(13Z,16Z)/20:4(8Z,11Z,14Z,17Z)/18:4(6Z,9Z,12Z,15Z)) (PMID 2833496, 22578199); TG(22:2(13Z,16Z)/20:4(8Z,11Z,14Z,17Z)/20:4(8Z,11Z,14Z,17Z)) (PMID 2833496, 22578199); TG(22:2(13Z,16Z)/20:4(8Z,11Z,14Z,17Z)/20:5(5Z,8Z,11Z,14Z,17Z)) (PMID 2833496, 22578199); TG(22:2(13Z,16Z)/20:4(8Z,11Z,14Z,17Z)/22:5(7Z,10Z,13Z,16Z,19Z)) (PMID 2833496, 22578199); TG(22:2(13Z,16Z)/20:4(8Z,11Z,14Z,17Z)/22:6(4Z,7Z,10Z,13Z,16Z,19Z)) (PMID 2833496, 22578199); TG(22:2(13Z,16Z)/20:4(8Z,11Z,14Z,17Z)/O-18:0) (PMID 2833496, 22578199); TG(22:2(13Z,16Z)/20:5(5Z,8Z,11Z,14Z,17Z)/22:2(13Z,16Z)) (PMID 2833496, 22578199); TG(22:2(13Z,16Z)/20:5(5Z,8Z,11Z,14Z,17Z)/22:4(7Z,10Z,13Z,16Z)) (PMID 2833496, 22578199); TG(22:2(13Z,16Z)/20:5(5Z,8Z,11Z,14Z,17Z)/22:5(4Z,7Z,10Z,13Z,16Z)) (PMID 2833496, 22578199); TG(22:2(13Z,16Z)/20:5(5Z,8Z,11Z,14Z,17Z)/18:3(9Z,12Z,15Z)) (PMID 2833496, 22578199); TG(22:2(13Z,16Z)/20:5(5Z,8Z,11Z,14Z,17Z)/18:4(6Z,9Z,12Z,15Z)) (PMID 2833496, 22578199); TG(22:2(13Z,16Z)/20:5(5Z,8Z,11Z,14Z,17Z)/20:4(8Z,11Z,14Z,17Z)) (PMID 2833496, 22578199); TG(22:2(13Z,16Z)/20:5(5Z,8Z,11Z,14Z,17Z)/20:5(5Z,8Z,11Z,14Z,17Z)) (PMID 2833496, 22578199); TG(22:2(13Z,16Z)/20:5(5Z,8Z,11Z,14Z,17Z)/22:5(7Z,10Z,13Z,16Z,19Z)) (PMID 2833496, 22578199); TG(22:2(13Z,16Z)/20:5(5Z,8Z,11Z,14Z,17Z)/22:6(4Z,7Z,10Z,13Z,16Z,19Z)) (PMID 2833496, 22578199); TG(22:2(13Z,16Z)/20:5(5Z,8Z,11Z,14Z,17Z)/O-18:0) (PMID 2833496, 22578199); TG(22:2(13Z,16Z)/22:5(7Z,10Z,13Z,16Z,19Z)/22:2(13Z,16Z)) (PMID 2833496, 22578199); TG(22:2(13Z,16Z)/22:5(7Z,10Z,13Z,16Z,19Z)/22:4(7Z,10Z,13Z,16Z)) (PMID 2833496, 22578199); TG(22:2(13Z,16Z)/22:5(7Z,10Z,13Z,16Z,19Z)/22:5(4Z,7Z,10Z,13Z,16Z)) (PMID 2833496, 22578199); TG(22:2(13Z,16Z)/22:5(7Z,10Z,13Z,16Z,19Z)/18:3(9Z,12Z,15Z)) (PMID 2833496, 22578199); TG(22:2(13Z,16Z)/22:5(7Z,10Z,13Z,16Z,19Z)/18:4(6Z,9Z,12Z,15Z)) (PMID 2833496, 22578199); TG(22:2(13Z,16Z)/22:5(7Z,10Z,13Z,16Z,19Z)/20:4(8Z,11Z,14Z,17Z)) (PMID 2833496, 22578199); TG(22:2(13Z,16Z)/22:5(7Z,10Z,13Z,16Z,19Z)/20:5(5Z,8Z,11Z,14Z,17Z)) (PMID 2833496, 22578199); TG(22:2(13Z,16Z)/22:5(7Z,10Z,13Z,16Z,19Z)/22:5(7Z,10Z,13Z,16Z,19Z)) (PMID 2833496, 22578199); TG(22:2(13Z,16Z)/22:5(7Z,10Z,13Z,16Z,19Z)/22:6(4Z,7Z,10Z,13Z,16Z,19Z)) (PMID 2833496, 22578199); TG(22:2(13Z,16Z)/22:5(7Z,10Z,13Z,16Z,19Z)/O-18:0) (PMID 2833496, 22578199); TG(22:2(13Z,16Z)/22:6(4Z,7Z,10Z,13Z,16Z,19Z)/22:2(13Z,16Z)) (PMID 2833496, 22578199); TG(22:2(13Z,16Z)/22:6(4Z,7Z,10Z,13Z,16Z,19Z)/22:4(7Z,10Z,13Z,16Z)) (PMID 2833496, 22578199); TG(22:2(13Z,16Z)/22:6(4Z,7Z,10Z,13Z,16Z,19Z)/22:5(4Z,7Z,10Z,13Z,16Z)) (PMID 2833496, 22578199); TG(22:2(13Z,16Z)/22:6(4Z,7Z,10Z,13Z,16Z,19Z)/18:3(9Z,12Z,15Z)) (PMID 2833496, 22578199); TG(22:2(13Z,16Z)/22:6(4Z,7Z,10Z,13Z,16Z,19Z)/18:4(6Z,9Z,12Z,15Z)) (PMID 2833496, 22578199); TG(22:2(13Z,16Z)/22:6(4Z,7Z,10Z,13Z,16Z,19Z)/20:4(8Z,11Z,14Z,17Z)) (PMID 2833496, 22578199); TG(22:2(13Z,16Z)/22:6(4Z,7Z,10Z,13Z,16Z,19Z)/20:5(5Z,8Z,11Z,14Z,17Z)) (PMID 2833496, 22578199); TG(22:2(13Z,16Z)/22:6(4Z,7Z,10Z,13Z,16Z,19Z)/22:5(7Z,10Z,13Z,16Z,19Z)) (PMID 2833496, 22578199); TG(22:2(13Z,16Z)/22:6(4Z,7Z,10Z,13Z,16Z,19Z)/22:6(4Z,7Z,10Z,13Z,16Z,19Z)) (PMID 2833496, 22578199); TG(22:2(13Z,16Z)/22:6(4Z,7Z,10Z,13Z,16Z,19Z)/O-18:0) (PMID 2833496, 22578199); TG(22:2(13Z,16Z)/O-18:0/22:2(13Z,16Z)) (PMID 2833496, 22578199); TG(22:2(13Z,16Z)/O-18:0/22:4(7Z,10Z,13Z,16Z)) (PMID 2833496, 22578199); TG(22:2(13Z,16Z)/O-18:0/22:5(4Z,7Z,10Z,13Z,16Z)) (PMID 2833496, 22578199); TG(22:2(13Z,16Z)/O-18:0/18:3(9Z,12Z,15Z)) (PMID 2833496, 22578199); TG(22:2(13Z,16Z)/O-18:0/18:4(6Z,9Z,12Z,15Z)) (PMID 2833496, 22578199); TG(22:2(13Z,16Z)/O-18:0/20:4(8Z,11Z,14Z,17Z)) (PMID 2833496, 22578199); TG(22:2(13Z,16Z)/O-18:0/20:5(5Z,8Z,11Z,14Z,17Z)) (PMID 2833496, 22578199); TG(22:2(13Z,16Z)/O-18:0/22:5(7Z,10Z,13Z,16Z,19Z)) (PMID 2833496, 22578199); TG(22:2(13Z,16Z)/O-18:0/22:6(4Z,7Z,10Z,13Z,16Z,19Z)) (PMID 2833496, 22578199); TG(22:4(7Z,10Z,13Z,16Z)/14:0/22:4(7Z,10Z,13Z,16Z)) (PMID 2833496, 22578199); TG(22:4(7Z,10Z,13Z,16Z)/14:0/22:5(4Z,7Z,10Z,13Z,16Z)) (PMID 2833496, 22578199); TG(22:4(7Z,10Z,13Z,16Z)/14:0/18:3(9Z,12Z,15Z)) (PMID 2833496, 22578199); TG(22:4(7Z,10Z,13Z,16Z)/14:0/18:4(6Z,9Z,12Z,15Z)) (PMID 2833496, 22578199); TG(22:4(7Z,10Z,13Z,16Z)/14:0/20:4(8Z,11Z,14Z,17Z)) (PMID 2833496, 22578199); TG(22:4(7Z,10Z,13Z,16Z)/14:0/20:5(5Z,8Z,11Z,14Z,17Z)) (PMID 2833496, 22578199); TG(22:4(7Z,10Z,13Z,16Z)/14:0/22:5(7Z,10Z,13Z,16Z,19Z)) (PMID 2833496, 22578199); TG(22:4(7Z,10Z,13Z,16Z)/14:0/22:6(4Z,7Z,10Z,13Z,16Z,19Z)) (PMID 2833496, 22578199); TG(22:4(7Z,10Z,13Z,16Z)/14:0/O-18:0) (PMID 2833496, 22578199); TG(22:4(7Z,10Z,13Z,16Z)/15:0/22:4(7Z,10Z,13Z,16Z)) (PMID 2833496, 22578199); TG(22:4(7Z,10Z,13Z,16Z)/15:0/22:5(4Z,7Z,10Z,13Z,16Z)) (PMID 2833496, 22578199); TG(22:4(7Z,10Z,13Z,16Z)/15:0/18:3(9Z,12Z,15Z)) (PMID 2833496, 22578199); TG(22:4(7Z,10Z,13Z,16Z)/15:0/18:4(6Z,9Z,12Z,15Z)) (PMID 2833496, 22578199); TG(22:4(7Z,10Z,13Z,16Z)/15:0/20:4(8Z,11Z,14Z,17Z)) (PMID 2833496, 22578199); TG(22:4(7Z,10Z,13Z,16Z)/15:0/20:5(5Z,8Z,11Z,14Z,17Z)) (PMID 2833496, 22578199); TG(22:4(7Z,10Z,13Z,16Z)/15:0/22:5(7Z,10Z,13Z,16Z,19Z)) (PMID 2833496, 22578199); TG(22:4(7Z,10Z,13Z,16Z)/15:0/22:6(4Z,7Z,10Z,13Z,16Z,19Z)) (PMID 2833496, 22578199); TG(22:4(7Z,10Z,13Z,16Z)/15:0/O-18:0) (PMID 2833496, 22578199); TG(22:4(7Z,10Z,13Z,16Z)/16:0/22:4(7Z,10Z,13Z,16Z)) (PMID 2833496, 22578199); TG(22:4(7Z,10Z,13Z,16Z)/16:0/22:5(4Z,7Z,10Z,13Z,16Z)) (PMID 2833496, 22578199); TG(22:4(7Z,10Z,13Z,16Z)/16:0/18:3(9Z,12Z,15Z)) (PMID 2833496, 22578199); TG(22:4(7Z,10Z,13Z,16Z)/16:0/18:4(6Z,9Z,12Z,15Z)) (PMID 2833496, 22578199); TG(22:4(7Z,10Z,13Z,16Z)/16:0/20:4(8Z,11Z,14Z,17Z)) (PMID 2833496, 22578199); TG(22:4(7Z,10Z,13Z,16Z)/16:0/20:5(5Z,8Z,11Z,14Z,17Z)) (PMID 2833496, 22578199); TG(22:4(7Z,10Z,13Z,16Z)/16:0/22:5(7Z,10Z,13Z,16Z,19Z)) (PMID 2833496, 22578199); TG(22:4(7Z,10Z,13Z,16Z)/16:0/22:6(4Z,7Z,10Z,13Z,16Z,19Z)) (PMID 2833496, 22578199); TG(22:4(7Z,10Z,13Z,16Z)/16:0/O-18:0) (PMID 2833496, 22578199); TG(22:4(7Z,10Z,13Z,16Z)/18:0/22:4(7Z,10Z,13Z,16Z)) (PMID 2833496, 22578199); TG(22:4(7Z,10Z,13Z,16Z)/18:0/22:5(4Z,7Z,10Z,13Z,16Z)) (PMID 2833496, 22578199); TG(22:4(7Z,10Z,13Z,16Z)/18:0/18:3(9Z,12Z,15Z)) (PMID 2833496, 22578199); TG(22:4(7Z,10Z,13Z,16Z)/18:0/18:4(6Z,9Z,12Z,15Z)) (PMID 2833496, 22578199); TG(22:4(7Z,10Z,13Z,16Z)/18:0/20:4(8Z,11Z,14Z,17Z)) (PMID 2833496, 22578199); TG(22:4(7Z,10Z,13Z,16Z)/18:0/20:5(5Z,8Z,11Z,14Z,17Z)) (PMID 2833496, 22578199); TG(22:4(7Z,10Z,13Z,16Z)/18:0/22:5(7Z,10Z,13Z,16Z,19Z)) (PMID 2833496, 22578199); TG(22:4(7Z,10Z,13Z,16Z)/18:0/22:6(4Z,7Z,10Z,13Z,16Z,19Z)) (PMID 2833496, 22578199)

Protein: Cholesteryl ester transfer protein (gene CETP, UniProt P11597, HMDBP01622, locus 16q21); also called Lipid transfer protein I (part 36 of 41)